Pathway: C5-Branched dibasic acid metabolism - Streptomyces sp. SM17
KEGG pathway stsm00660
Organism: Streptomyces sp. SM17 (Prokaryotes > Bacteria > Actinomycetota > Streptomyces)
Derived from the reference map by orthology, which does not show that the pathway is active here.
Only part of this genome's gene assignments is listed here.
Class: Metabolism > Carbohydrate metabolism

Reactions
(R)-2-Methylmalate <=> 2-Methylmaleate. (R)-2-Methylmalate <=> 2-Methylmaleate + H2O (R03896, EC 4.2.1.35). Catalysed by 3-isopropylmalate/(R)-2-methylmalate dehydratase small subunit: leuD (B9S66_23515).
2-Methylmaleate <=> D-erythro-3-Methylmalate. 2-Methylmaleate + H2O <=> D-erythro-3-Methylmalate (R03898, EC 4.2.1.35). Catalysed by 3-isopropylmalate/(R)-2-methylmalate dehydratase small subunit: leuD.
Pyruvate => (S)-2-Acetolactate. (S)-2-Acetolactate + CO2 <=> 2 Pyruvate (R00226, EC 2.2.1.6). Catalysed by acetolactate synthase I/II/III large subunit: B9S66_23180.
Itaconyl-CoA <=> Itaconate. Succinyl-CoA + Itaconate <=> Succinate + Itaconyl-CoA (R02407, EC 2.8.3.-). Catalysed by itaconate CoA-transferase: B9S66_28475.
(S)-2-Methylmalate <=> (3S)-Citramalyl-CoA. Succinyl-CoA + (S)-2-Methylmalate <=> Succinate + (3S)-Citramalyl-CoA (R03154, EC 2.8.3.22). Catalysed by itaconate CoA-transferase: B9S66_28475.
